Galactose metabolism in an organism or community that the file does not name
Subsystem of B_fragilis_HM_20 (behzadk/ParaGEM), a genome-scale metabolic model of an organism or community that the file does not name. It holds 4 reactions and 2 genes.
The model file names no subsystems; reactions are grouped by the subsystem or pathway that their identifiers have in BiGG, VMH, KEGG or MetaCyc, so a group may be only a fragment of its pathway.

- Alpha-D-Galactose 1-phosphate + H+ + UTP <-> Diphosphate + UDPgalactose in the cytosol. Galactose 1 phosphate uridylyltransferase (EC 2.7.7.64), no gene assigned.
- H2O + Raffinose -> D-Galactose + Sucrose in the cytosol. Raffinose galactohydrolase (EC 3.2.1.22), encoded by EFR54029_1.
- H2O + Tryptophanyl-beta-D-glucuronide -> D-Glucuronate + H+ + L-Tryptophan in the cytosol. Beta-glucuronidase (tryptophanyl), encoded by EFR53945_1.
- L-Tryptophan + UDP-D-glucuronate <-> UDP + Tryptophanyl-beta-D-glucuronide in the cytosol. Glucuronosyltransferase (tryptophanyl), no gene assigned.